Transport, periplasmatic in Salmonella enterica subsp enterica serovar Newport str CVM 35188 (part 2 of 2)
Subsystem of AGORA2 Salmonella enterica subsp enterica serovar Newport str CVM 35188, a genome-scale metabolic model of Salmonella enterica subsp enterica serovar Newport str CVM 35188, version 2.01. It holds 441 reactions.

219. glycine betaine diffusion extracellular to periplasm
   glycine betaine [extracellular space] <-> glycine betaine [periplasm]

220. Glycine betaine transport via ABC system, periplasmatic
   ATP [cytosol] + glycine betaine [periplasm] + H2O [cytosol] -> ADP [cytosol] + glycine betaine [cytosol] + H+ [cytosol] + phosphate [cytosol]

221. Glycerol 3-phosphate diffusion extracellular to periplasm
   Glycerol 3-phosphate [extracellular space] <-> Glycerol 3-phosphate [periplasm]

222. sn-Glycerol 3-phosphate transport via ABC system, periplasmatic, EC 3.6.3.20
   ATP [cytosol] + Glycerol 3-phosphate [periplasm] + H2O [cytosol] -> ADP [cytosol] + Glycerol 3-phosphate [cytosol] + H+ [cytosol] + phosphate [cytosol]

223. glycerol-3-phosphate transport in via proton symport irreversible, periplasmatic
   Glycerol 3-phosphate [periplasm] + H+ [periplasm] -> Glycerol 3-phosphate [cytosol] + H+ [cytosol]

224. Gly-Cys diffusion extracellular to periplasm
   Gly-Cys [extracellular space] <-> Gly-Cys [periplasm]

225. Gly-Cys ABC transporter, periplasmatic
   ATP [cytosol] + Gly-Cys [periplasm] + H2O [cytosol] -> ADP [cytosol] + Gly-Cys [cytosol] + H+ [cytosol] + phosphate [cytosol]

226. Glycerol diffusion extracellular to periplasm
   Glycerol [extracellular space] <-> Glycerol [periplasm]

227. Glycerol Transport via Channel, periplasmatic
   Glycerol [cytosol] <-> Glycerol [periplasm]

228. Glycyl-L-glutamine diffusion extracellular to periplasm
   Glycyl-L-glutamine [extracellular space] <-> Glycyl-L-glutamine [periplasm]

229. Glycyl-L-glutamine transport via ABC system, periplasmatic
   ATP [cytosol] + Glycyl-L-glutamine [periplasm] + H2O [cytosol] -> ADP [cytosol] + Glycyl-L-glutamine [cytosol] + H+ [cytosol] + phosphate [cytosol]

230. Glycyl-L-glutamate diffusion extracellular to periplasm
   Glycyl-L-glutamate [extracellular space] <-> Glycyl-L-glutamate [periplasm]

231. Glycyl-L-glutamate transport via ABC system, periplasmatic
   ATP [cytosol] + Glycyl-L-glutamate [periplasm] + H2O [cytosol] -> ADP [cytosol] + Glycyl-L-glutamate [cytosol] + H+ [cytosol] + phosphate [cytosol]

232. Glycylleucine diffusion extracellular to periplasm
   Glycylleucine [extracellular space] <-> Glycylleucine [periplasm]

233. Transport of Glycylleucine by the Apical Pept1 Amino Acid Transporters, periplasmatic
   Glycylleucine [periplasm] + H+ [periplasm] -> Glycylleucine [cytosol] + H+ [cytosol]

234. Glycyl-L-methionine diffusion extracellular to periplasm
   Glycyl-L-methionine [extracellular space] <-> Glycyl-L-methionine [periplasm]

235. Glycyl-L-methionine transport via ABC system, periplasmatic
   ATP [cytosol] + Glycyl-L-methionine [periplasm] + H2O [cytosol] -> ADP [cytosol] + Glycyl-L-methionine [cytosol] + H+ [cytosol] + phosphate [cytosol]

236. Glycylphenylalanine diffusion extracellular to periplasm
   Glycylphenylalanine [extracellular space] <-> Glycylphenylalanine [periplasm]

237. Glycyl-L-phenylalanine transport via ABC system, periplasmatic
   ATP [cytosol] + Glycylphenylalanine [periplasm] + H2O [cytosol] -> ADP [cytosol] + Glycylphenylalanine [cytosol] + H+ [cytosol] + phosphate [cytosol]

238. Glycylproline diffusion extracellular to periplasm
   Glycylproline [extracellular space] <-> Glycylproline [periplasm]

239. Glycyl-L-proline transport via ABC system, periplasmatic
   ATP [cytosol] + Glycylproline [periplasm] + H2O [cytosol] -> ADP [cytosol] + Glycylproline [cytosol] + H+ [cytosol] + phosphate [cytosol]

240. Glycyl-L-tyrosine diffusion extracellular to periplasm
   Glycyl-L-tyrosine [extracellular space] <-> Glycyl-L-tyrosine [periplasm]

241. Glycyl-L-tyrosine transport via ABC system, periplasmatic
   ATP [cytosol] + Glycyl-L-tyrosine [periplasm] + H2O [cytosol] -> ADP [cytosol] + Glycyl-L-tyrosine [cytosol] + H+ [cytosol] + phosphate [cytosol]

242. Glycine diffusion extracellular to periplasm
   Glycine [extracellular space] <-> Glycine [periplasm]

243. Glycine Reversible Transport via Proton Symport, periplasmatic
   Glycine [periplasm] + H+ [periplasm] <-> Glycine [cytosol] + H+ [cytosol]

244. Guanosine diffusion extracellular to periplasm
   Guanosine [extracellular space] <-> Guanosine [periplasm]

245. Guanosine Transport in via Proton Symport Reversible, periplasmatic
   Guanosine [periplasm] + H+ [periplasm] <-> Guanosine [cytosol] + H+ [cytosol]

246. Water diffusion extracellular to periplasm
   H2O [extracellular space] <-> H2O [periplasm]

247. H2O Transport via Diffusion, periplasmatic
   H2O [periplasm] <-> H2O [cytosol]

248. Hydrogen sulfide diffusion extracellular to periplasm
   Hydrogen sulfide [extracellular space] <-> Hydrogen sulfide [periplasm]

249. h2s transport (diffusion), periplasmatic
   Hydrogen sulfide [periplasm] <-> Hydrogen sulfide [cytosol]

250. Hexadecanoate (n-C16:0) diffusion extracellular to periplasm
   Hexadecanoate (n-C16:0) [extracellular space] <-> Hexadecanoate (n-C16:0) [periplasm]

251. Hexadecanoate transport via proton symport, periplasmatic
   H+ [periplasm] + Hexadecanoate (n-C16:0) [periplasm] -> H+ [cytosol] + Hexadecanoate (n-C16:0) [cytosol]

252. Mercury (Hg+2) ABC transporter, periplasmatic
   ATP [cytosol] + H2O [cytosol] + Hg2+ [cytosol] -> ADP [cytosol] + H+ [cytosol] + Hg2+ [periplasm] + phosphate [cytosol]

253. Hg2+ diffusion extracellular to periplasm
   Hg2+ [extracellular space] <-> Hg2+ [periplasm]

254. L-histidine diffusion extracellular to periplasm
   L-histidine [extracellular space] <-> L-histidine [periplasm]

255. Transport of L-Histidine by Y+ Transporter, periplasmatic
   L-histidine [cytosol] <-> L-histidine [periplasm]

256. L-histidine transport via ABC system, periplasmatic, EC 3.6.3.21
   ATP [cytosol] + H2O [cytosol] + L-histidine [periplasm] -> ADP [cytosol] + H+ [cytosol] + L-histidine [cytosol] + phosphate [cytosol]

257. L histidine transport in via proton symport, periplasmatic
   H+ [periplasm] + L-histidine [periplasm] -> H+ [cytosol] + L-histidine [cytosol]

258. Hypoxanthine diffusion extracellular to periplasm
   Hypoxanthine [extracellular space] <-> Hypoxanthine [periplasm]

259. Hypoxanthine transport irreversible, periplasmatic
   Hypoxanthine [periplasm] -> Hypoxanthine [cytosol]

260. proton diffusion extracellular to periplasm
   H+ [extracellular space] <-> H+ [periplasm]

261. L-Idonate diffusion extracellular to periplasm
   L-Idonate [extracellular space] <-> L-Idonate [periplasm]

262. L-idonate transport via proton symport, reversible, periplasmatic, EC 3.6.3
   H+ [periplasm] + L-Idonate [periplasm] <-> H+ [cytosol] + L-Idonate [cytosol]

263. L-isoleucine diffusion extracellular to periplasm
   L-isoleucine [extracellular space] <-> L-isoleucine [periplasm]

264. L-isoleucine transport via ABC system, periplasmatic
   ATP [cytosol] + H2O [cytosol] + L-isoleucine [periplasm] -> ADP [cytosol] + H+ [cytosol] + L-isoleucine [cytosol] + phosphate [cytosol]

265. L-isoleucine reversible transport via proton symport, periplasmatic
   H+ [periplasm] + L-isoleucine [periplasm] <-> H+ [cytosol] + L-isoleucine [cytosol]

266. Inosine diffusion extracellular to periplasm
   Inosine [extracellular space] <-> Inosine [periplasm]

267. Inosine Transport in via Proton Symport, Reversible, periplasmatic
   H+ [periplasm] + Inosine [periplasm] <-> H+ [cytosol] + Inosine [cytosol]

268. Isoniazid diffusion extracellular to periplasm
   Isoniazid [extracellular space] <-> Isoniazid [periplasm]

269. Isoniazid permease, periplasmatic
   Isoniazid [periplasm] <-> Isoniazid [cytosol]

270. potassium diffusion extracellular to periplasm
   potassium [extracellular space] <-> potassium [periplasm]

271. potassium transport via uniport reversible (facilitated diffusion), periplasmatic
   potassium [periplasm] <-> potassium [cytosol]

272. potassium proton antiporter irreversible, periplasmatic
   H+ [periplasm] + potassium [cytosol] -> H+ [cytosol] + potassium [periplasm]

273. D-lactate diffusion extracellular to periplasm
   D-lactate [extracellular space] <-> D-lactate [periplasm]

274. D-Lactate Transport via Proton Symport, periplasmatic
   H+ [periplasm] + D-lactate [periplasm] <-> H+ [cytosol] + D-lactate [cytosol]

275. L-lactate diffusion extracellular to periplasm
   L-lactate [extracellular space] <-> L-lactate [periplasm]

276. L-Lactate Reversible Transport via Proton Symport, periplasmatic
   H+ [periplasm] + L-lactate [periplasm] <-> H+ [cytosol] + L-lactate [cytosol]

277. L-leucine diffusion extracellular to periplasm
   L-leucine [extracellular space] <-> L-leucine [periplasm]

278. L-leucine transport via ABC system, periplasmatic
   ATP [cytosol] + H2O [cytosol] + L-leucine [periplasm] -> ADP [cytosol] + H+ [cytosol] + L-leucine [cytosol] + phosphate [cytosol]

279. L-leucine reversible transport via proton symport, periplasmatic
   H+ [periplasm] + L-leucine [periplasm] <-> H+ [cytosol] + L-leucine [cytosol]

280. Glycodeoxycholic Acid diffusion extracellular to periplasm
   Glycodeoxycholic Acid [extracellular space] <-> Glycodeoxycholic Acid [periplasm]

281. Maltohexaose diffusion extracellular to periplasm
   Maltohexaose [extracellular space] <-> Maltohexaose [periplasm]

282. maltohexaose transport via ABC system, periplasmatic
   ATP [cytosol] + H2O [cytosol] + Maltohexaose [periplasm] -> ADP [cytosol] + H+ [cytosol] + Maltohexaose [cytosol] + phosphate [cytosol]

283. maltotriose diffusion extracellular to periplasm
   maltotriose [extracellular space] <-> maltotriose [periplasm]

284. Maltotriose transport via ABC system, periplasmatic, EC 3.6.3
   ATP [cytosol] + H2O [cytosol] + maltotriose [periplasm] -> ADP [cytosol] + H+ [cytosol] + maltotriose [cytosol] + phosphate [cytosol]

285. Maltose diffusion extracellular to periplasm
   Maltose [extracellular space] <-> Maltose [periplasm]

286. maltose transport via ABC system, periplasmatic, EC 3.6.3.19
   ATP [cytosol] + H2O [cytosol] + Maltose [periplasm] -> ADP [cytosol] + H+ [cytosol] + Maltose [cytosol] + phosphate [cytosol]

287. maltose transport via PEP:Pyr PTS, periplasmatic
   Maltose [periplasm] + Phosphoenolpyruvate [cytosol] -> Maltose 6-phosphate [cytosol] + Pyruvate [cytosol]

288. (S)-malate(2-) diffusion extracellular to periplasm
   L-malate [extracellular space] <-> L-malate [periplasm]

289. na1[c]/malate symporter, periplasmatic
   L-malate [periplasm] + Sodium [periplasm] <-> L-malate [cytosol] + Sodium [cytosol]

290. L-malate reversible transport via proton symport, periplasmatic
   H+ [periplasm] + L-malate [periplasm] <-> H+ [cytosol] + L-malate [cytosol]

291. Malate transport via proton symport (2 H), periplasmatic
   2 H+ [periplasm] + L-malate [periplasm] -> 2 H+ [cytosol] + L-malate [cytosol]

292. D-Mannose 6-phosphate diffusion extracellular to periplasm
   D-Mannose 6-phosphate [extracellular space] <-> D-Mannose 6-phosphate [periplasm]

293. Mannose-6-phosphate transport via phosphate antiport, periplasmatic
   D-Mannose 6-phosphate [periplasm] + 2 phosphate [cytosol] -> D-Mannose 6-phosphate [cytosol] + 2 phosphate [periplasm]

294. mannotriose (beta-1,4) diffusion extracellular to periplasm
   mannotriose (beta-1,4) [extracellular space] <-> mannotriose (beta-1,4) [periplasm]

295. mannotriose transport via ABC transporter, periplasmatic
   ATP [cytosol] + H2O [cytosol] + mannotriose (beta-1,4) [periplasm] -> ADP [cytosol] + H+ [cytosol] + mannotriose (beta-1,4) [cytosol] + phosphate [cytosol]

296. D-Mannose diffusion extracellular to periplasm
   D-Mannose [extracellular space] <-> D-Mannose [periplasm]

297. mannose transport via ABC transporter, periplasmatic
   ATP [cytosol] + H2O [cytosol] + D-Mannose [periplasm] -> ADP [cytosol] + H+ [cytosol] + D-Mannose [cytosol] + phosphate [cytosol]

298. D-mannose transport via PEP:Pyr PTS, periplasmatic
   D-Mannose [periplasm] + Phosphoenolpyruvate [cytosol] -> D-Mannose 6-phosphate [cytosol] + Pyruvate [cytosol]

299. Melibiose diffusion extracellular to periplasm
   Melibiose [extracellular space] <-> Melibiose [periplasm]

300. melibiose transport via ABC system (import), periplasmatic
   ATP [cytosol] + H2O [cytosol] + Melibiose [periplasm] -> ADP [cytosol] + H+ [cytosol] + Melibiose [cytosol] + phosphate [cytosol]

301. Melibiose transport in via symport, reversible, periplasmatic
   H+ [periplasm] + Melibiose [periplasm] <-> H+ [cytosol] + Melibiose [cytosol]

302. methanol diffusion extracellular to periplasm
   methanol [extracellular space] <-> methanol [periplasm]

303. Methanol Diffusion, periplasmatic
   methanol [periplasm] <-> methanol [cytosol]

304. L-methionyl-L-alanine diffusion extracellular to periplasm
   L-methionyl-L-alanine [extracellular space] <-> L-methionyl-L-alanine [periplasm]

305. L-methionyl-L-alanine transport via ABC system, periplasmatic
   ATP [cytosol] + H2O [cytosol] + L-methionyl-L-alanine [periplasm] -> ADP [cytosol] + H+ [cytosol] + L-methionyl-L-alanine [cytosol] + phosphate [cytosol]

306. L-methionine-R-sulfoxide diffusion extracellular to periplasm
   L-methionine-R-sulfoxide [extracellular space] <-> L-methionine-R-sulfoxide [periplasm]

307. L-methionine R-oxide transport via ABC system, periplasmatic
   ATP [cytosol] + H2O [cytosol] + L-methionine-R-sulfoxide [periplasm] -> ADP [cytosol] + H+ [cytosol] + L-methionine-R-sulfoxide [cytosol] + phosphate [cytosol]

308. L-Methionine Sulfoxide diffusion extracellular to periplasm
   L-Methionine Sulfoxide [extracellular space] <-> L-Methionine Sulfoxide [periplasm]

309. L-methionine S-oxide transport via ABC system, periplasmatic
   ATP [cytosol] + H2O [cytosol] + L-Methionine Sulfoxide [periplasm] -> ADP [cytosol] + H+ [cytosol] + L-Methionine Sulfoxide [cytosol] + phosphate [cytosol]

310. D-Methionine diffusion extracellular to periplasm
   D-Methionine [extracellular space] <-> D-Methionine [periplasm]

311. D-methionine transport via ABC system, periplasmatic
   ATP [cytosol] + H2O [cytosol] + D-Methionine [periplasm] -> ADP [cytosol] + H+ [cytosol] + D-Methionine [cytosol] + phosphate [cytosol]

312. L-methionine diffusion extracellular to periplasm
   L-methionine [extracellular space] <-> L-methionine [periplasm]

313. L-methionine transport via ABC system, periplasmatic
   ATP [cytosol] + H2O [cytosol] + L-methionine [periplasm] -> ADP [cytosol] + H+ [cytosol] + L-methionine [cytosol] + phosphate [cytosol]

314. magnesium diffusion extracellular to periplasm
   magnesium [extracellular space] <-> magnesium [periplasm]

315. magnesium transport via ABC system, periplasmatic
   ATP [cytosol] + H2O [cytosol] + magnesium [periplasm] -> ADP [cytosol] + H+ [cytosol] + magnesium [cytosol] + phosphate [cytosol]

316. magnesium transport in/out via permease (no H+), periplasmatic
   magnesium [cytosol] <-> magnesium [periplasm]

317. Menaquinone Secretion/ Uptake (Menaquinone 8), periplasmatic
   Menaquinone 8 [cytosol] <-> Menaquinone 8 [periplasm]

318. Menaquinone 8 diffusion extracellular to periplasm
   Menaquinone 8 [extracellular space] <-> Menaquinone 8 [periplasm]

319. Mn2+ diffusion extracellular to periplasm
   Mn2+ [extracellular space] <-> Mn2+ [periplasm]

320. manganese transport via ABC system, periplasmatic
   ATP [cytosol] + H2O [cytosol] + Mn2+ [periplasm] -> ADP [cytosol] + H+ [cytosol] + Mn2+ [cytosol] + phosphate [cytosol]

321. manganese transport in via proton symport, periplasmatic
   H+ [periplasm] + Mn2+ [periplasm] -> H+ [cytosol] + Mn2+ [cytosol]

322. D-Mannitol diffusion extracellular to periplasm
   D-Mannitol [extracellular space] <-> D-Mannitol [periplasm]

323. mannitol transport via PEP:Pyr PTS, periplasmatic
   D-Mannitol [periplasm] + Phosphoenolpyruvate [cytosol] -> D-Mannitol 1-phosphate [cytosol] + Pyruvate [cytosol]

324. Sodium diffusion extracellular to periplasm
   Sodium [extracellular space] <-> Sodium [periplasm]

325. sodium transport out via proton antiport, periplasmatic
   H+ [periplasm] + Sodium [cytosol] -> H+ [cytosol] + Sodium [periplasm]

326. Nitrosochloramphenicol diffusion extracellular to periplasm
   Nitrosochloramphenicol [extracellular space] <-> Nitrosochloramphenicol [periplasm]

327. Transport of Ammonium ion, periplasmatic
   Ammonium [periplasm] <-> Ammonium [cytosol]

328. Ammonium diffusion extracellular to periplasm
   Ammonium [extracellular space] <-> Ammonium [periplasm]

329. nickel diffusion extracellular to periplasm
   nickel [extracellular space] <-> nickel [periplasm]

330. nickel transport via ABC system, periplasmatic
   ATP [cytosol] + H2O [cytosol] + nickel [periplasm] -> ADP [cytosol] + H+ [cytosol] + nickel [cytosol] + phosphate [cytosol]

331. NMN diffusion extracellular to periplasm
   NMN [extracellular space] <-> NMN [periplasm]

332. NMN permease, periplasmatic
   NMN [periplasm] -> NMN [cytosol]

333. Nitrite diffusion extracellular to periplasm
   Nitrite [extracellular space] <-> Nitrite [periplasm]

334. nitrite transport in via proton symport, irreversible, periplasmatic
   H+ [periplasm] + Nitrite [periplasm] -> H+ [cytosol] + Nitrite [cytosol]

335. nitrate transport in via nitrite antiport, periplasmatic
   Nitrite [cytosol] + Nitrate [periplasm] -> Nitrite [periplasm] + Nitrate [cytosol]

336. Nitrate diffusion extracellular to periplasm
   Nitrate [extracellular space] <-> Nitrate [periplasm]

337. nitrate transport in via proton symport, periplasmatic
   H+ [periplasm] + Nitrate [periplasm] -> H+ [cytosol] + Nitrate [cytosol]

338. Nitrazepam, Benzalin, Neozepam diffusion extracellular to periplasm
   Nitrazepam, Benzalin, Neozepam [extracellular space] <-> Nitrazepam, Benzalin, Neozepam [periplasm]

339. O2 transport in via diffusion, periplasmatic
   O2 [periplasm] -> O2 [cytosol]

340. O2 diffusion extracellular to periplasm
   O2 [extracellular space] <-> O2 [periplasm]

341. Oxaloacetate diffusion extracellular to periplasm, EC 5.3.2.2
   Oxaloacetate [extracellular space] <-> Oxaloacetate [periplasm]

342. Oxaloacetate transport in via proton symport reversible, periplasmatic
   H+ [periplasm] + Oxaloacetate [periplasm] <-> H+ [cytosol] + Oxaloacetate [cytosol]

343. octadecanoate (n-C18:0) diffusion extracellular to periplasm
   octadecanoate (n-C18:0) [extracellular space] <-> octadecanoate (n-C18:0) [periplasm]

344. Octadecanoate transport via proton symport, periplasmatic
   H+ [periplasm] + octadecanoate (n-C18:0) [periplasm] -> H+ [cytosol] + octadecanoate (n-C18:0) [cytosol]

345. Oxalate secretion by diffusion, periplasmatic
   oxalate(2-) [cytosol] -> oxalate(2-) [periplasm]

346. oxalate(2-) diffusion extracellular to periplasm
   oxalate(2-) [extracellular space] <-> oxalate(2-) [periplasm]

347. Lead diffusion extracellular to periplasm
   Lead [extracellular space] <-> Lead [periplasm]

348. Lead (Pb+2) ABC transporter, periplasmatic
   ATP [cytosol] + H2O [cytosol] + Lead [cytosol] -> ADP [cytosol] + H+ [cytosol] + Lead [periplasm] + phosphate [cytosol]

349. p-Cresol diffusion extracellular to periplasm
   p-Cresol [extracellular space] <-> p-Cresol [periplasm]

350. p-cresol transport via proton symport, periplasmatic
   H+ [periplasm] + p-Cresol [periplasm] <-> H+ [cytosol] + p-Cresol [cytosol]

351. Protoheme diffusion extracellular to periplasm
   Protoheme [extracellular space] <-> Protoheme [periplasm]

352. Heme transport via ABC system, periplasmatic
   ATP [cytosol] + H2O [cytosol] + Protoheme [periplasm] -> ADP [cytosol] + H+ [cytosol] + Protoheme [cytosol] + phosphate [cytosol]

353. L-phenylalanine diffusion extracellular to periplasm
   L-phenylalanine [extracellular space] <-> L-phenylalanine [periplasm]

354. L-phenylalanine transport via proton symport, periplasmatic
   H+ [periplasm] + L-phenylalanine [periplasm] -> H+ [cytosol] + L-phenylalanine [cytosol]

355. Transport of L-Phenylalanine  via Diffusion, periplasmatic
   L-phenylalanine [periplasm] <-> L-phenylalanine [cytosol]

356. Pimelate diffusion extracellular to periplasm
   Pimelate [extracellular space] <-> Pimelate [periplasm]

357. pimelate transport via diffusion, reversible, periplasmatic
   Pimelate [periplasm] <-> Pimelate [cytosol]

358. phosphate transport via ABC system, periplasmatic
   ATP [cytosol] + H2O [cytosol] + phosphate [periplasm] -> ADP [cytosol] + H+ [cytosol] + 2 phosphate [cytosol]

359. PIt6b irreversible, periplasmatic
   H+ [periplasm] + phosphate [periplasm] -> H+ [cytosol] + phosphate [cytosol]

360. PIt7ir, periplasmatic
   3 Sodium [periplasm] + phosphate [periplasm] -> 3 Sodium [cytosol] + phosphate [cytosol]

361. hydrogenphosphate diffusion extracellular to periplasm
   phosphate [extracellular space] <-> phosphate [periplasm]

362. (R)-Pantothenate diffusion extracellular to periplasm
   (R)-Pantothenate [extracellular space] <-> (R)-Pantothenate [periplasm]

363. Pantothenate sodium symporter, periplasmatic
   Sodium [periplasm] + (R)-Pantothenate [periplasm] -> Sodium [cytosol] + (R)-Pantothenate [cytosol]

364. Propionate transport via proton symport reversible, periplasmatic
   H+ [cytosol] + Propionate [cytosol] <-> H+ [periplasm] + Propionate [periplasm]

365. propionate diffusion extracellular to periplasm
   Propionate [extracellular space] <-> Propionate [periplasm]

366. Diphosphate exporter, periplasmatic
   Diphosphate [cytosol] -> Diphosphate [periplasm]

367. Diphosphate diffusion extracellular to periplasm
   Diphosphate [extracellular space] <-> Diphosphate [periplasm]

368. Phenylpropanoate diffusion extracellular to periplasm
   Phenylpropanoate [extracellular space] <-> Phenylpropanoate [periplasm]

369. 3-phenylpropionate transport via proton symport, reversible, periplasmatic
   H+ [periplasm] + Phenylpropanoate [periplasm] <-> H+ [cytosol] + Phenylpropanoate [cytosol]

370. L-proline diffusion extracellular to periplasm
   L-proline [extracellular space] <-> L-proline [periplasm]

371. Transport of Proline via Pat4, periplasmatic
   L-proline [periplasm] <-> L-proline [cytosol]

372. L-proline transport via ABC system, periplasmatic
   ATP [cytosol] + H2O [cytosol] + L-proline [periplasm] -> ADP [cytosol] + H+ [cytosol] + phosphate [cytosol] + L-proline [cytosol]

373. L proline transport in via proton symport, periplasmatic
   H+ [periplasm] + L-proline [periplasm] -> H+ [cytosol] + L-proline [cytosol]

374. Na+/Proline-L Symporter, periplasmatic
   Sodium [periplasm] + L-proline [periplasm] -> Sodium [cytosol] + L-proline [cytosol]

375. Putrescine diffusion extracellular to periplasm
   Putrescine [extracellular space] <-> Putrescine [periplasm]

376. Putrescine-ABC transport, periplasmatic, EC 3.6.3.31
   ATP [cytosol] + H2O [cytosol] + Putrescine [periplasm] -> ADP [cytosol] + H+ [cytosol] + phosphate [cytosol] + Putrescine [cytosol]

377. putrescine transport in via proton symport, periplasmatic
   H+ [periplasm] + Putrescine [periplasm] -> H+ [cytosol] + Putrescine [cytosol]

378. pyruvate diffusion extracellular to periplasm
   Pyruvate [extracellular space] <-> Pyruvate [periplasm]

379. D-ribose diffusion extracellular to periplasm
   D-ribose [extracellular space] <-> D-ribose [periplasm]

380. D-ribose transport via ABC system, periplasmatic, EC 3.6.3.17
   ATP [cytosol] + H2O [cytosol] + D-ribose [periplasm] -> ADP [cytosol] + H+ [cytosol] + phosphate [cytosol] + D-ribose [cytosol]

381. D-ribose transport out via ABC system, periplasmatic
   ATP [cytosol] + H2O [cytosol] + D-ribose [cytosol] -> ADP [cytosol] + H+ [cytosol] + phosphate [cytosol] + D-ribose [periplasm]

382. L-Rhamnose diffusion extracellular to periplasm
   L-Rhamnose [extracellular space] <-> L-Rhamnose [periplasm]

383. L-rhamnose transport via proton symport, periplasmatic
   H+ [periplasm] + L-Rhamnose [periplasm] <-> H+ [cytosol] + L-Rhamnose [cytosol]

384. Salicin diffusion extracellular to periplasm
   Salicin [extracellular space] <-> Salicin [periplasm]

385. salicin transport via PEP:Pyr PTS, periplasmatic
   Phosphoenolpyruvate [cytosol] + Salicin [periplasm] -> Pyruvate [cytosol] + Salicin 6-phosphate [cytosol]

386. D-glucitol diffusion extracellular to periplasm
   D-glucitol [extracellular space] <-> D-glucitol [periplasm]

387. D sorbitol transport via PEPPyr PTS, periplasmatic
   Phosphoenolpyruvate [cytosol] + D-glucitol [periplasm] -> Pyruvate [cytosol] + D-Sorbitol 6-phosphate [cytosol]

388. D sorbitol transport in via proton symport, periplasmatic
   H+ [periplasm] + D-glucitol [periplasm] <-> H+ [cytosol] + D-glucitol [cytosol]

389. selenite diffusion extracellular to periplasm
   selenite [extracellular space] <-> selenite [periplasm]

390. selenate diffusion extracellular to periplasm
   selenate [extracellular space] <-> selenate [periplasm]

391. D-serine diffusion extracellular to periplasm
   D-serine [extracellular space] <-> D-serine [periplasm]

392. d_Serine transport via proton symport, periplasmatic
   H+ [periplasm] + D-serine [periplasm] <-> H+ [cytosol] + D-serine [cytosol]

393. L-serine diffusion extracellular to periplasm
   L-serine [extracellular space] <-> L-serine [periplasm]

394. Major Facilitator (Mfs) Tcdb:2.A.18.8.1, periplasmatic
   H+ [periplasm] + L-serine [periplasm] -> H+ [cytosol] + L-serine [cytosol]

395. Major Facilitator (Mfs) Tcdb:2.A.1.44.1, periplasmatic
   L-serine [periplasm] <-> L-serine [cytosol]

396. Siroheme diffusion extracellular to periplasm
   Siroheme [extracellular space] <-> Siroheme [periplasm]

397. Siroheme transport via ABC system, periplasmatic
   ATP [cytosol] + H2O [cytosol] + Siroheme [periplasm] -> ADP [cytosol] + H+ [cytosol] + phosphate [cytosol] + Siroheme [cytosol]

398. sulfate diffusion extracellular to periplasm
   sulfate [extracellular space] <-> sulfate [periplasm]

399. sulfate transport via ABC system, periplasmatic, EC 3.6.3.25
   ATP [cytosol] + H2O [cytosol] + sulfate [periplasm] -> ADP [cytosol] + H+ [cytosol] + phosphate [cytosol] + sulfate [cytosol]

400. Spermidine diffusion extracellular to periplasm
   Spermidine [extracellular space] <-> Spermidine [periplasm]

401. spermidine transport via ABC system, periplasmatic, EC 3.6.3.31
   ATP [cytosol] + H2O [cytosol] + Spermidine [periplasm] -> ADP [cytosol] + H+ [cytosol] + phosphate [cytosol] + Spermidine [cytosol]

402. Sucrose diffusion extracellular to periplasm
   Sucrose [extracellular space] <-> Sucrose [periplasm]

403. sucrose transport via PEP:Pyr PTS, periplasmatic
   Phosphoenolpyruvate [cytosol] + Sucrose [periplasm] -> Pyruvate [cytosol] + Sucrose 6-phosphate [cytosol]

404. Taurine diffusion extracellular to periplasm
   Taurine [extracellular space] <-> Taurine [periplasm]

405. Taurocholate diffusion extracellular to periplasm
   taurocholate [extracellular space] <-> taurocholate [periplasm]

406. taurochenodeoxycholate diffusion extracellular to periplasm
   taurochenodeoxycholate [extracellular space] <-> taurochenodeoxycholate [periplasm]

407. Taurodeoxycholic acid diffusion extracellular to periplasm
   Taurodeoxycholic acid [extracellular space] <-> Taurodeoxycholic acid [periplasm]

408. Thiamin diffusion extracellular to periplasm
   Thiamin [extracellular space] <-> Thiamin [periplasm]

409. thiamine transport via ABC system, periplasmatic
   ATP [cytosol] + H2O [cytosol] + Thiamin [periplasm] -> ADP [cytosol] + H+ [cytosol] + phosphate [cytosol] + Thiamin [cytosol]

410. L-threonine diffusion extracellular to periplasm
   L-threonine [extracellular space] <-> L-threonine [periplasm]

411. L-threonine reversible transport via proton symport, periplasmatic
   H+ [periplasm] + L-threonine [periplasm] <-> H+ [cytosol] + L-threonine [cytosol]

412. Thymidine diffusion extracellular to periplasm
   Thymidine [extracellular space] <-> Thymidine [periplasm]

413. Thymidine Transport in via Proton Symport Reversible, periplasmatic
   H+ [periplasm] + Thymidine [periplasm] <-> H+ [cytosol] + Thymidine [cytosol]

414. Trimethylamine N-oxide diffusion extracellular to periplasm
   Trimethylamine N-oxide [extracellular space] <-> Trimethylamine N-oxide [periplasm]

415. trimethylamine diffusion extracellular to periplasm
   trimethylamine [extracellular space] <-> trimethylamine [periplasm]

416. Trehalose diffusion extracellular to periplasm
   Trehalose [extracellular space] <-> Trehalose [periplasm]

417. trehalose transport via PEP:Pyr PTS, periplasmatic, EC 2.7.1.69
   Phosphoenolpyruvate [cytosol] + Trehalose [periplasm] -> Pyruvate [cytosol] + alpha,alpha-Trehalose 6-phosphate [cytosol]

418. L-tryptophan diffusion extracellular to periplasm
   L-tryptophan [extracellular space] <-> L-tryptophan [periplasm]

419. L-tryptophan reversible transport via proton symport, periplasmatic
   H+ [periplasm] + L-tryptophan [periplasm] <-> H+ [cytosol] + L-tryptophan [cytosol]

420. thiosulfate(2-) diffusion extracellular to periplasm
   thiosulfate(2-) [extracellular space] <-> thiosulfate(2-) [periplasm]

421. thiosulfate transport via ABC system, periplasmatic, EC 3.6.3.25
   ATP [cytosol] + H2O [cytosol] + thiosulfate(2-) [periplasm] -> ADP [cytosol] + H+ [cytosol] + phosphate [cytosol] + thiosulfate(2-) [cytosol]

422. tetradecanoate (n-C14:0) diffusion extracellular to periplasm
   tetradecanoate (n-C14:0) [extracellular space] <-> tetradecanoate (n-C14:0) [periplasm]

423. Tetradecanoate transport via proton symport, periplasmatic
   H+ [periplasm] + tetradecanoate (n-C14:0) [periplasm] -> H+ [cytosol] + tetradecanoate (n-C14:0) [cytosol]

424. L-tyrosine diffusion extracellular to periplasm
   L-tyrosine [extracellular space] <-> L-tyrosine [periplasm]

425. L-tyrosine reversible transport via proton symport, periplasmatic
   H+ [periplasm] + L-tyrosine [periplasm] <-> H+ [cytosol] + L-tyrosine [cytosol]

426. uracil diffusion extracellular to periplasm
   uracil [extracellular space] <-> uracil [periplasm]

427. uracil transport in via proton symport, periplasmatic
   H+ [periplasm] + uracil [periplasm] -> H+ [cytosol] + uracil [cytosol]

428. Uridine diffusion extracellular to periplasm
   Uridine [extracellular space] <-> Uridine [periplasm]

429. Uridine Transport in via Proton Symport Reversible, periplasmatic
   H+ [periplasm] + Uridine [periplasm] <-> H+ [cytosol] + Uridine [cytosol]

430. L-valine diffusion extracellular to periplasm
   L-valine [extracellular space] <-> L-valine [periplasm]

431. L-valine transport via ABC system, periplasmatic
   ATP [cytosol] + H2O [cytosol] + L-valine [periplasm] -> ADP [cytosol] + H+ [cytosol] + phosphate [cytosol] + L-valine [cytosol]

432. L-valine reversible transport via proton symport, periplasmatic
   H+ [periplasm] + L-valine [periplasm] <-> H+ [cytosol] + L-valine [cytosol]

433. Xanthine diffusion extracellular to periplasm
   Xanthine [extracellular space] <-> Xanthine [periplasm]

434. xanthine transport in via proton symport, periplasmatic
   H+ [periplasm] + Xanthine [periplasm] -> H+ [cytosol] + Xanthine [cytosol]

435. xanthosine diffusion extracellular to periplasm
   xanthosine [extracellular space] <-> xanthosine [periplasm]

436. Xanthosine transport via proton symport (periplasm), periplasmatic
   H+ [periplasm] + xanthosine [periplasm] <-> H+ [cytosol] + xanthosine [cytosol]

437. aldehydo-D-xylose diffusion extracellular to periplasm
   aldehydo-D-xylose [extracellular space] <-> aldehydo-D-xylose [periplasm]

438. D-xylose transport via ABC system, periplasmatic
   ATP [cytosol] + H2O [cytosol] + aldehydo-D-xylose [periplasm] -> ADP [cytosol] + H+ [cytosol] + phosphate [cytosol] + aldehydo-D-xylose [cytosol]

439. D-Xylose Reversible Transport, periplasmatic
   aldehydo-D-xylose [periplasm] <-> aldehydo-D-xylose [cytosol]

440. Zinc diffusion extracellular to periplasm
   Zinc [extracellular space] <-> Zinc [periplasm]

441. zinc transport via ABC system, periplasmatic, EC 3.6.3.5
   ATP [cytosol] + H2O [cytosol] + Zinc [periplasm] -> ADP [cytosol] + H+ [cytosol] + phosphate [cytosol] + Zinc [cytosol]